KBase model GCF_000018145.1: genome-scale metabolic model of Dinoroseobacter shibae DFL 12 = DSM 16493

The model has 1262 reactions, 1161 metabolites and 906 genes. Metabolites by compartment: cytosol 1072, extracellular space 89.
The model file names no subsystems; reactions are grouped by the subsystem or pathway that their identifiers have in BiGG, VMH, KEGG or MetaCyc, so a group may be only a fragment of its pathway.

Subsystems (reactions, genes):
- Reactions with no subsystem: 209, 200
- Glycerophospholipid metabolism: 97, 18
- Exchange and demand reactions: 90, 0
- Purine metabolism: 66, 49
- Transport: 51, 74
- Pyrimidine metabolism: 47, 37
- Porphyrin and chlorophyll metabolism: 46, 41
- Transport, Inner Membrane: 36, 60
- Fatty acid biosynthesis: 29, 20
- Glycine, serine and threonine metabolism: 27, 35
- Valine, leucine and isoleucine degradation: 25, 28
- Arginine and proline metabolism: 24, 23
- Glycolysis / Gluconeogenesis: 20, 33
- Phenylalanine, tyrosine and tryptophan biosynthesis: 20, 18
- Lipopolysaccharide biosynthesis: 18, 8
- Glyoxylate and dicarboxylate metabolism: 18, 19
- Cysteine and methionine metabolism: 17, 17
- Fatty acid elongation: 17, 10
- Oxidative Phosphorylation: 15, 26
- Pentose phosphate pathway: 15, 14
- Terpenoid backbone biosynthesis: 14, 8
- Nicotinate and nicotinamide metabolism: 14, 10
- Ubiquinone and other terpenoid-quinone biosynthesis: 14, 11
- Folate biosynthesis: 13, 8
- Histidine metabolism: 12, 17
- Fructose and mannose metabolism: 11, 13
- Citrate cycle (TCA cycle): 11, 13
- Pantothenate and CoA biosynthesis: 11, 10
- Alanine, aspartate and glutamate metabolism: 11, 15
- Lipopolysaccharide Biosynthesis / Recycling: 10, 1
- Riboflavin metabolism: 9, 6
- Valine, leucine and isoleucine biosynthesis: 9, 10
- Pyruvate metabolism: 9, 13
- Vitamin B6 metabolism: 8, 10
- One carbon pool by folate: 8, 6
- Lysine biosynthesis: 8, 5
- Galactose metabolism: 8, 5
- Peptidoglycan biosynthesis: 7, 5
- Streptomycin biosynthesis: 7, 8
- Pentose and glucuronate interconversions: 7, 8
- Propanoate metabolism: 7, 10
- Thiamine metabolism: 7, 6
- Glutathione metabolism: 6, 11
- Benzoate degradation: 6, 12
- Inositol phosphate metabolism: 6, 6
- Amino sugar and nucleotide sugar metabolism: 6, 6
- beta-Alanine metabolism: 5, 11
- Nitrogen metabolism: 5, 7
- Inorganic Ion Transport and Metabolism: 5, 15
- Cofactor and Prosthetic Group Biosynthesis: 5, 7
- Fatty Acid Degradation: 5, 11
- Butanoate metabolism: 5, 12
- Starch and sucrose metabolism: 4, 3
- Phenylalanine metabolism: 4, 7
- Naphthalene degradation: 4, 2
- Glycerolipid metabolism: 4, 10
- Carotenoid biosynthesis: 3, 1
- Tryptophan metabolism: 3, 3
- Sulfur metabolism: 3, 2
- D-Alanine metabolism: 3, 2
- D-Glutamine and D-glutamate metabolism: 3, 3
- Ascorbate and aldarate metabolism: 3, 2
- Synthesis and degradation of ketone bodies: 3, 5
- Alternate Carbon Metabolism: 3, 3
- glycerol-3-phosphate to cytochrome bo oxidase electron transfer: 2, 1
- Taurine and hypotaurine metabolism: 2, 4
- Transport, Vacuolar: 2, 3
- Methane metabolism: 2, 2
- Carbon fixation in photosynthetic organisms: 2, 2
- Aminobenzoate degradation: 2, 3
- superpathway of chorismate metabolism: 2, 1
- Citric Acid Cycle: 2, 5
- adenosylcobalamin biosynthesis II (aerobic): 2, 4
- aerobic respiration I (cytochrome c): 2, 6
- Transport, extracellular: 2, 1
- long-chain fatty acid activation: 2, 8
- Lipid A-core biosynthesis (E. coli K-12): 2, 0
- superpathway of (Kdo)2-lipid A biosynthesis: 1, 1
- (aminomethyl)phosphonate degradation: 1, 1
- Tyrosine metabolism: 1, 1
- Cysteine Metabolism: 1, 3
- Polycyclic aromatic hydrocarbon degradation: 1, 1
- Purine and Pyrimidine Biosynthesis: 1, 1
- Cyanoamino acid metabolism: 1, 3
- superpathway of phospholipid biosynthesis I (bacteria): 1, 2
- Peptidoglycan Metabolism: 1, 2
- superoxide radicals degradation: 1, 1
- Lysine degradation: 1, 0
- Dioxin degradation: 1, 1
- Oxidoreduction of electron transfer metabolites: 1, 14
- rubber biosynthesis: 1, 1
- Alanine and Aspartate Metabolism: 1, 1
- ATP biosynthesis: 1, 7
- superpathway of methylglyoxal degradation: 1, 1
- acetoin degradation: 1, 2
- Selenocompound metabolism: 1, 1
- L-methionine salvage from L-homocysteine: 1, 1
- L-valine degradation I: 1, 2
- Valine, leucine, and isoleucine metabolism: 1, 5
- Carbon fixation pathways in prokaryotes: 1, 5
- superpathway of cytosolic glycolysis (plants), pyruvate dehydrogenase and TCA cycle: 1, 3
- Channel-type facilitator: 1, 5
- Styrene degradation: 1, 1
- Carbohydrates and related molecules: 1, 1
- Biotin metabolism: 1, 1
- trehalose biosynthesis I: 1, 2
- Inositol Metabolism: 1, 1
- Nucleotide Metabolism: 1, 2
- superpathway of histidine, purine, and pyrimidine biosynthesis: 1, 1
- Transport, Outer Membrane Porin: 1, 4
- pentose phosphate pathway (oxidative branch) I: 1, 1
- Fatty acid activation: 1, 8
- Threonine and Lysine Metabolism: 1, 0
- Lipids: 1, 0
- L-lysine biosynthesis I: 1, 0
- Fatty acid synthesis: 1, 0
- Teichoic acid biosynthesis: 1, 0

Biomass reaction GramNegativeBiomass auto biomass: 35.5403 H2O + 40.1102 ATP + 0.00309647 NAD + 0.00309647 NADP + 0.00309647 CoA + 0.00309647 FAD + 0.00309647 Pyridoxal phosphate + 0.00309647 S-Adenosyl-L-methionine + 0.219088 L-Glutamate + 0.00309647 Heme + 0.00309647 Mn2+ + 0.50987 Glycine + 0.00309647 Zn2+ + 0.427934 L-Alanine + 0.135407 GTP + 0.285438 L-Lysine + 0.200831 L-Aspartate + 0.00309647 GSH + 0.00309647 Sulfate + 0.246697 L-Arginine + 0.0841036 CTP + 0.219088 L-Glutamine + 0.179456 L-Serine + 0.00309647 TPP + 0.00309647 Cu2+ + 0.127801 L-Methionine + 0.0908319 UTP + 0.00309647 Ca2+ + 0.0472019 L-Tryptophan + 0.154519 L-Phenylalanine + 0.120677 L-Tyrosine + 0.0761465 L-Cysteine + 0.00309647 Tetrahydrofolate + 0.00309647 Cl- + 0.375389 L-Leucine + 0.0110525 dATP + 0.00309647 Putrescine + 0.0792636 L-Histidine + 0.184355 L-Proline + 0.200831 L-Asparagine + 0.00309647 Co2+ + 0.352233 L-Valine + 0.211073 L-Threonine + 0.00309647 Calomide + 0.00309647 10-Formyltetrahydrofolate + 0.00309647 K+ + 0.00309647 Riboflavin + 0.0209837 dGTP + 0.00309647 Mg + 0.00309647 Spermidine + 0.241799 L-Isoleucine + 0.00309647 5-Methyltetrahydrofolate + 0.0209837 dCTP + 0.0110525 TTP + 0.00309647 Siroheme + 0.0250106 Bactoprenyl diphosphate + 0.00309647 Fe2+ + 0.00309647 fe3 + 0.00309647 ACP + 0.00309647 2-Demethylmenaquinone 8 + 0.0250106 core oligosaccharide lipid A + 0.00309647 Menaquinone 8 + 0.010648 phosphatidylethanolamine dioctadecanoyl + 0.010648 Phosphatidylglycerol dioctadecanoyl + 0.00309647 Ubiquinone-8 + 0.0250106 Peptidoglycan polymer (n subunits) + 0.010648 Diisoheptadecanoylphosphatidylethanolamine + 0.010648 Dianteisoheptadecanoylphosphatidylethanolamine + 0.010648 Diisoheptadecanoylphosphatidylglycerol + 0.010648 Dianteisoheptadecanoylphosphatidylglycerol + 0.010648 Stearoylcardiolipin (B. subtilis) + 0.010648 Isoheptadecanoylcardiolipin (B. subtilis) + 0.010648 Anteisoheptadecanoylcardiolipin (B. subtilis) + Protein biosynthesis + DNA replication + RNA transcription => 40 ADP + 39.9969 Phosphate + 0.484591 PPi + 40 H+ + 0.00309647 Dimethylbenzimidazole + 0.00309647 Cobinamide + Biomass + 0.00309647 apo-ACP + 0.0250106 Peptidoglycan polymer (n-1 subunits)